# Secondary bile acid biosynthesis - Streptomyces sp. CNQ-509
KEGG pathway strc00121
Organism: Streptomyces sp. CNQ-509 (Prokaryotes > Bacteria > Actinomycetota > Streptomyces)
Genes are placed on KEGG's reference pathway by orthology. The organism may not use every step.
Class: Metabolism > Lipid metabolism

The secondary bile acids are derived from the primary bile acids by the enzymatic action of intestinal bacteria through the process of deconjugation and dehydroxylation. The secondary bile acids in humans include deoxycholic acid and lithocholic acid, formed from the 7alpha-dehydroxylation of cholic acid and chenodeoxycholic acid, respectively.

## Genes
- AA958_12300: hypothetical protein [K15868; EC 6.2.1.7]
